Degradation of aromatic compounds - Staphylococcus aureus subsp. aureus USA300_FPR3757 (CA-MRSA)
KEGG pathway saa01220
Organism: Staphylococcus aureus subsp. aureus USA300_FPR3757 (CA-MRSA) (Prokaryotes > Bacteria > Bacilli > Staphylococcus)
Derived from the reference map by orthology, which does not show that the pathway is active here.
Class: Pathway map

## Reactions
- Catechol => 2-Hydroxymuconate semialdehyde. Catechol + Oxygen <=> 2-Hydroxymuconate semialdehyde (R00816, EC 1.13.11.2). Catalysed by catechol 2,3-dioxygenase: SAUSA300_1088, SAUSA300_2461.
- 2-Hydroxymuconate <=> gamma-Oxalocrotonate (R03966, EC 5.3.2.6). Catalysed by 4-oxalocrotonate tautomerase: SAUSA300_1258.
- Acetaldehyde => Acetyl-CoA. Acetaldehyde + CoA + NAD+ <=> Acetyl-CoA + NADH + H+ (R00228, EC 1.2.1.10). Catalysed by acetaldehyde dehydrogenase / alcohol dehydrogenase: adhE (SAUSA300_0151).
- 4-Methylcatechol => 2-Hydroxy-5-methyl-cis,cis-muconic semialdehyde. 4-Methylcatechol + Oxygen <=> 2-Hydroxy-5-methyl-cis,cis-muconic semialdehyde (R05295, EC 1.13.11.2). Catalysed by catechol 2,3-dioxygenase: SAUSA300_1088, SAUSA300_2461.
- 2-Hydroxy-5-methyl-cis,cis-muconate <=> 2-Oxo-5-methyl-cis-muconate (R05389, EC 5.3.2.6). Catalysed by 4-oxalocrotonate tautomerase: SAUSA300_1258.
- 2,3-Dihydroxytoluene => 2-Hydroxy-6-keto-2,4-heptadienoate. 2,3-Dihydroxytoluene + Oxygen <=> 2-Hydroxy-6-keto-2,4-heptadienoate (R04089, EC 1.13.11.2). Catalysed by catechol 2,3-dioxygenase: SAUSA300_1088, SAUSA300_2461.
- 3-Vinylcatechol => 2-Hydroxy-6-oxoocta-2,4,7-trienoate. 3-Vinylcatechol + Oxygen <=> 2-Hydroxy-6-oxoocta-2,4,7-trienoate (R05404, EC 1.13.11.2). Catalysed by catechol 2,3-dioxygenase: SAUSA300_1088, SAUSA300_2461.
- 1-Hydroxymethylnaphthalene => 1-Naphthaldehyde. 1-Hydroxymethylnaphthalene + NAD+ <=> 1-Naphthaldehyde + NADH + H+ (R06917, EC 1.1.1.1). Catalysed by acetaldehyde dehydrogenase / alcohol dehydrogenase: adhE; alcohol dehydrogenase, propanol-preferring: adh (SAUSA300_0594).
- (2-Naphthyl)methanol => 2-Naphthaldehyde. (2-Naphthyl)methanol + NAD+ <=> 2-Naphthaldehyde + NADH + H+ (R06927, EC 1.1.1.1). Catalysed by acetaldehyde dehydrogenase / alcohol dehydrogenase: adhE; alcohol dehydrogenase, propanol-preferring: adh.
